Cardiolipin Biosynthesis CL(22:5(4Z,7Z,10Z,13Z,16Z)/18:0/18:4(6Z,9Z,12Z,15Z)/18:0) (SMP0319299)

Organism: Mus musculus
Category: Metabolite Pathway / Metabolic

Summary
Cardiolipin (CL) is an important component of the inner mitochondrial membrane where it constitutes about 20% of the total lipid composition. It is essential for the optimal function of numerous enzymes that are involved in mitochondrial energy metabolism (Wikipedia). Cardiolipin biosynthesis occurs mainly in the mitochondria, but there also exists an alternative synthesis route for CDP-diacylglycerol that takes place in the endoplasmic reticulum. This second route may supplement this pathway. All membrane-localized enzymes are coloured dark green in the image. First, dihydroxyacetone phosphate (or glycerone phosphate) from glycolysis is used by the cytosolic enzyme glycerol-3-phosphate dehydrogenase [NAD(+)] to synthesize sn-glycerol 3-phosphate. Second, the mitochondrial outer membrane enzyme glycerol-3-phosphate acyltransferase esterifies an acyl-group to the sn-1 position of sn-glycerol 3-phosphate to form 1-acyl-sn-glycerol 3-phosphate (lysophosphatidic acid or LPA). Third, the enzyme 1-acyl-sn-glycerol-3-phosphate acyltransferase converts LPA into phosphatidic acid (PA or 1,2-diacyl-sn-glycerol 3-phosphate) by esterifying an acyl-group to the sn-2 position of the glycerol backbone. PA is then transferred to the inner mitochondrial membrane to continue cardiolipin synthesis. Fourth, magnesium-dependent phosphatidate cytidylyltransferase catalyzes the conversion of PA into CDP-diacylglycerol. Fifth, CDP-diacylglycerol--glycerol-3-phosphate 3-phosphatidyltransferase synthesizes phosphatidylglycerophosphate (PGP). Sixth, phosphatidylglycerophosphatase and protein-tyrosine phosphatase dephosphorylates PGP to form phosphatidylglycerol (PG). Last, cardiolipin synthase catalyzes the synthesis of cardiolipin by transferring a phosphatidyl group from a second CDP-diacylglycerol to PG. It requires a divalent metal cation cofactor.

References
PMID 3027100, PMID 3755721, PMID 3015943, PMID 1721057, PMID 16682971, PMID 16141072